Anthocyanin biosynthesis in an organism or community that the file does not name
Subsystem of FNEB6-bin-4_model_KBase_model (celawson87/reverseEcology), a genome-scale metabolic model of an organism or community that the file does not name. It holds 8 reactions and 2 genes.
The model file names no subsystems; reactions are grouped by the subsystem or pathway that their identifiers have in BiGG, VMH, KEGG or MetaCyc, so a group may be only a fragment of its pathway.

1. hydroxycinnamoyl CoA anthocyanidin 3 5 diglucoside 5 O glucoside 6 O hydroxycinnamoyltransferase (rxn07670_c0), EC 2.3.1.153
   4-Coumaroyl-CoA + Pelargonin <-> CoA + Pelargonidin 3-O-beta-D-glucoside 5-O-(6-coumaroyl-beta-D-glucoside)  (cytosol_0)
   Genes: FNEB6-bin-4.genome.CDS.3661

2. hydroxycinnamoyl CoA anthocyanidin 3 5 diglucoside 5 O glucoside 6 O hydroxycinnamoyltransferase (rxn07721_c0), EC 2.3.1.153
   Caffeoyl-CoA + Cyanin <-> CoA + Cyanidin 3-glucoside 5-caffeoylglucoside  (cytosol_0)
   Genes: FNEB6-bin-4.genome.CDS.3661

3. hydroxycinnamoyl CoA anthocyanidin 3 5 diglucoside 5 O glucoside 6 O hydroxycinnamoyltransferase (rxn07734_c0), EC 2.3.1.153
   Caffeoyl-CoA + Delphin <-> CoA + Delphinidin 3-glucoside 5-caffoyl-glucoside  (cytosol_0)
   Genes: FNEB6-bin-4.genome.CDS.3661

4. UDP-glucose:cyanidin 3-O-rutinoside 5-O-beta-D-glucosyltransferase (rxn04634_c0), EC 2.4.1.116
   UDP-glucose + Cyanidin 3-O-rutinoside <-> UDP + Cyanidin 3-O-rutinoside 5-O-beta-D-glucoside  (cytosol_0)
   Genes: FNEB6-bin-4.genome.CDS.2834

5. hydroxycinnamoyl CoA anthocyanidin 3 5 diglucoside 5 O glucoside 6 O hydroxycinnamoyltransferase (rxn07673_c0), EC 2.3.1.153
   4-Coumaroyl-CoA + Delphin <-> CoA + Delphinidin 3-O-beta-D-glucoside 5-O-(6-coumaroyl-beta-D-glucoside)  (cytosol_0)
   Genes: FNEB6-bin-4.genome.CDS.3661

6. UDP glucose pelargonidin 3 O rutinoside 5 O beta D glucosyltransferase (rxn04618_c0), EC 2.4.1.116
   UDP-glucose + Pelargonidin 3-O-rutinoside <-> UDP + Pelargonidin 3-rutinoside-5-glucopyranoside  (cytosol_0)
   Genes: FNEB6-bin-4.genome.CDS.2834

7. hydroxycinnamoyl CoA anthocyanidin 3 5 diglucoside 5 O glucoside 6 O hydroxycinnamoyltransferase (rxn07720_c0), EC 2.3.1.153
   Caffeoyl-CoA + Pelargonin <-> CoA + Pelargonidin 3-glucoside 5-caffeoylglucoside  (cytosol_0)
   Genes: FNEB6-bin-4.genome.CDS.3661

8. hydroxycinnamoyl CoA anthocyanidin 3 5 diglucoside 5 O glucoside 6 O hydroxycinnamoyltransferase (rxn07672_c0), EC 2.3.1.153
   4-Coumaroyl-CoA + Cyanin <-> CoA + Cyanidin 3-O-beta-D-glucoside 5-O-(6-coumaroyl-beta-D-glucoside)  (cytosol_0)
   Genes: FNEB6-bin-4.genome.CDS.3661